Exchange and demand reactions in an organism or community that the file does not name
Subsystem of Lactobacillus_SEED_model (SystemsBioinformatics/pub-data), a genome-scale metabolic model of an organism or community that the file does not name. It holds 105 reactions.

Boundary reactions, extracellular_0, both ways: H+; Nitrite; L-methionine R-oxide; Pb; Glycine; L-alanylglycine; ala-L-Thr-L; ala-L-glu-L; Salicin; Cd2+; GLUM; D-Fructose; Glycerol-3-phosphate; H2O; L-Glutamate; Na+; Cu2+; L-Leucine; L-Arabinose; D-Mannitol; Cys-Gly; GLCN; NH3; Fe2+; Maltose; Nicotinamide ribonucleotide; Glycerol; Gly-Met; Phosphate; L-Methionine; Choline sulfate; Zn2+; Choline; ala-L-asp-L; D-Glucose; Sucrose; L-Isoleucine; Dulcose; Gly-Phe; D-Serine; L-Serine; Xylose; Ferrichrome; D-Methionine; N-Acetyl-D-glucosamine; Butyro-betaine; Gly-Cys; Ursin; XAN; Gly-Gln; Allantoin; Riboflavin; Sorbitol; D-Alanine; Galactose; L-Malate; 2-Oxoglutarate; Cytosine; Mg; D-Mannose; Thiamin; L-Lactate; L-Lysine; BET; K+; Gly-Tyr; fe3; Mn2+; Co2+; ARSENOBETAINE; L-Methionine S-oxide; Hg2+; Ala-Leu; gly-asp-L; Nitrate; TRHL; D-Ribose; HYXN; crotonobetaine; gly-pro-L; Gly-Leu; BIOT; O2; gly-glu-L; L-Valine; Ala-Gln; Uracil; L-Glutamine; met-L-ala-L; gly-asn-L; Ala-His; CELB; L-Inositol; CO2; ocdca; Heme; Ca2+; Menaquinone 7; Cl-; Spermidine; Folate; Sulfate.

Boundary reactions, cytosol_0, both ways: 4-5-dihydroxy-2-3-pentanedione; glycogen(n-1); Biomass.